EMBL GEMs Eubacterium rectale ATCC 33656: Methylglyoxal Metabolism
Organism: Eubacterium rectale ATCC 33656
4 reactions and 6 genes.
The model file names no subsystems; reactions are grouped by the subsystem or pathway that their identifiers have in BiGG, VMH, KEGG or MetaCyc, so a group may be only a fragment of its pathway.

1. Hydroxyacylglutathione hydrolase (GLYOX), EC 3.1.2.6
   H2O + (R)-S-Lactoylglutathione => Reduced glutathione + H+ + D-Lactate  (cytosol)
   Genes: MIO91_RS13420 [WP_012743686_1]

2. Lacaldehyde reductase (R-propane-1,2-diol forming) (LCARR), EC 1.1.1.77
   H+ + D-Lactaldehyde + NADH <=> (R)-Propane-1,2-diol + NAD+  (cytosol)
   Genes: fucO [WP_012741954_1]

3. Methylglyoxal synthase (MGSA), EC 4.2.3.3
   Dihydroxyacetone phosphate => Methylglyoxal + Phosphate  (cytosol)
   Genes: MIO91_RS03180 [WP_012741602_1] or MIO91_RS07955 [WP_012742580_1] (can also be spontaneous)

4. Aldose reductase (methylglyoxal) (ALR2), EC 1.1.1.-
   H+ + Methylglyoxal + NADPH => Acetol + NADP+  (cytosol)
   Genes: MIO91_RS15735 [WP_012744198_1] or MIO91_RS11485 [WP_015568209_1]